AGORA2 Bacillus cereus VD115: Vitamin B12 metabolism
Organism: Bacillus cereus VD115
12 reactions and 10 genes.

- ATP + Cobinamide + proton <-> Adenosyl cobinamide + triphosphate(5-) in the cytosol. Cobinamide adenyltransferase (EC 2.5.1.17), no gene assigned. MetaNetX MNXR81868.
- Adenosyl cobinamide + ATP -> Adenosyl cobinamide phosphate + ADP + proton in the cytosol. Adenosyl cobinamide kinase (EC 2.7.1.156), no gene assigned. MetaNetX MNXR81559.
- Adenosyl cobinamide phosphate + GTP + proton -> Adenosine-GDP-cobinamide + Diphosphate in the cytosol. Adenosyl cobinamide phosphate guanyltransferase (EC 2.7.1.156), no gene assigned. MetaNetX MNXR356.
- Adenosine-GDP-cobinamide + N1-(alpha-D-ribosyl)-5,6-dimethylbenzimidazole -> Adenosylcobalamin + GMP + proton in the cytosol. Adenosylcobalamin 5-phosphate synthase (EC 3.1.3.73), no gene assigned. MetaNetX MNXR81563.
- S-Adenosyl-L-methionine + cobalt-precorrin 5 + Water -> Acetaldehyde + S-Adenosyl-L-homocysteine + cobalt-precorrin 6 + proton in the cytosol. precorrin-5 C1-methyltransferase (EC 2.1.1.-), encoded by IIO_RS19045 or WP_001178810.1. MetaNetX MNXR68569.
- S-Adenosyl-L-methionine + Precorrin 1 <-> S-Adenosyl-L-homocysteine + dihydrosirohydrochlorin in the cytosol. S adenosyl L methionine precorrin 1 C methyltransferase, encoded by IIO_RS17930 or IIO_RS14480. MetaNetX MNXR6043.
- S-Adenosyl-L-methionine + Uroporphyrinogen III <-> S-Adenosyl-L-homocysteine + proton + Precorrin 1 in the cytosol. S adenosyl L methionine uroporphyrinogen III C methyltransferase, encoded by IIO_RS17930 or IIO_RS14480. MetaNetX MNXR5475.
- dihydrosirohydrochlorin + Nicotinamide adenine dinucleotide -> proton + Nicotinamide adenine dinucleotide - reduced + sirohydrochlorin in the cytosol. sirohydrochlorin dehydrogenase (NAD) (EC 1.3.1.76, 2.1.1.107), encoded by 1053230.3.2992_2.peg or 1053230.3.2994_1.peg or 1053230.3.3693_1.peg or 1053230.3.3695_2.peg. MetaNetX MNXR69898.
- Fe2+ + sirohydrochlorin -> 3 proton + Siroheme in the cytosol. sirohydrochlorin ferrochelatase (EC 2.1.1.107, 1.3.1.76, 4.99.1.4), no gene assigned. MetaNetX MNXR69900.
- 2 S-Adenosyl-L-methionine + Coproporphyrinogen III -> 2 Carbon dioxide + 2 5-Deoxyadenosine + 2 L-methionine + Protoporphyrinogen IX in the cytosol. Oxygen Independent coproporphyrinogen-III oxidase (EC 1.3.99.22), encoded by IIO_RS28760. MetaNetX MNXR1273.
- ATP + Cob(I)yrinate a,c diamide + proton -> Adenosyl cobyrinate diamide + triphosphate(5-) in the cytosol. cob(I)yrinic acid a,c-diamide adenosyltransferase (EC 2.5.1.17), encoded by 1053230.3.3642_30.peg. MetaNetX MNXR82082.
- N1-(5-Phospho-alpha-D-ribosyl)-5,6-dimethylbenzimidazole + Water -> hydrogenphosphate + N1-(alpha-D-ribosyl)-5,6-dimethylbenzimidazole in the cytosol. alpha-ribazole 5-phosphate phosphatase (EC 3.1.3.-), no gene assigned. MetaNetX MNXR4671.

Genes: IIO_RS19045, WP_001178810.1, IIO_RS28760, 1053230.3.3642_30.peg, IIO_RS17930, IIO_RS14480, 1053230.3.2992_2.peg, 1053230.3.2994_1.peg, 1053230.3.3693_1.peg, 1053230.3.3695_2.peg